Nucleotide Salvage Pathway in Corynebacterium glutamicum ATCC 13032
Subsystem of eciCW773-basic (HanhanXioyoge/ECOMAP), a genome-scale metabolic model of Corynebacterium glutamicum ATCC 13032. It holds 103 reactions and 34 genes.
The model file names no subsystems; reactions are grouped by the subsystem or pathway that their identifiers have in BiGG, VMH, KEGG or MetaCyc, so a group may be only a fragment of its pathway.

- 3'-UMP + H2O → Phosphate + Uridine in the cytosol. 3'-nucleotidase (UMP) (EC 3.1.3.6), no gene assigned.
- 3'-cmp + H2O → Cytidine + Phosphate in the cytosol. 3'-nucleotidase (CMP) (EC 3.1.3.6), no gene assigned.
- Cytidine + GTP → CMP + GDP + H+ in the cytosol. cytidine kinase (GTP) (EC 2.7.1.213, 2.7.1.48), no gene assigned.
- 3'-AMP + H2O → Adenosine + Phosphate in the cytosol. 3'-nucleotidase (AMP) (EC 3.1.3.6), encoded by Cgl0328.
- Adenosine + ATP → ADP + AMP + H+ in the cytosol. adenosine kinase (EC 2.7.1.20, 2.7.1.74), encoded by Cgl0556.
- 3'-GMP + H2O → Guanosine + Phosphate in the cytosol. 3'-nucleotidase (GMP) (EC 3.1.3.6), encoded by Cgl0328.
- ATP + Guanosine → ADP + GMP + H+ in the cytosol. guanosine kinase (EC 2.7.1.73), no gene assigned.
- ATP + GMP → ADP + GDP in the cytosol. guanylate kinase (GMP:ATP) (EC 2.7.4.8), encoded by Cgl1606.
- GMP + H2O → Guanosine + Phosphate in the cytosol. 5'-nucleotidase (GMP) (EC 3.1.3.5), encoded by Cgl0328.
- AMP + ATP → 2 ADP in the cytosol. adenylate kinase (EC 2.7.4.3), encoded by Cgl0556.
- 2 ADP → AMP + ATP in the cytosol. adenylate kinase (reversible) (EC 2.7.4.3), encoded by Cgl0556.
- AMP + GTP → ADP + GDP in the cytosol. adentylate kinase (GTP) (EC 2.7.4.10, 2.7.4.4), encoded by Cgl0315.
- ADP + GDP → AMP + GTP in the cytosol. adentylate kinase (GTP) (reversible) (EC 2.7.4.10, 2.7.4.4), encoded by Cgl0315.
- ATP → cAMP + Diphosphate in the cytosol. adenylate cyclase (EC 4.6.1.1), encoded by Cgl0311.
- ADPribose + H2O → AMP + 2 H+ + alpha-D-Ribose 5-phosphate in the cytosol. ADPribose diphosphatase (EC 3.6.1.13), encoded by Cgl1418.
- AMP + H2O → Adenine + alpha-D-Ribose 5-phosphate in the cytosol. AMP nucleosidase (EC 3.2.2.4), encoded by Cgl0095.
- Adenine + 5-Phospho-alpha-D-ribose 1-diphosphate → AMP + Diphosphate in the cytosol. adenine phosphoribosyltransferase (EC 2.4.2.7), encoded by Cgl1654.
- P1,P5-Bis(5'-adenosyl) pentaphosphate + H2O → ADP + ATP + 2 H+ in the cytosol. Ap5A hydrolase (EC 3.6.1.61), encoded by Cgl1714.
- ATP + H2O + H+ → ITP + Ammonium in the cytosol. ATP amine hydrolysis (spontaneous) (EC 3.5.4.17, 3.5.4.18), no gene assigned.
- AMP + ITP → ADP + IDP in the cytosol. adentylate kinase (ITP), encoded by Cgl0315.
- ADP + IDP → AMP + ITP in the cytosol. adentylate kinase (ITP) (reversible), encoded by Cgl0315.
- H2O + ITP → H+ + IDP + Phosphate in the cytosol. nucleoside-triphosphatase (ITP) (EC 3.6.1.15), no gene assigned.
- H2O + ITP → H+ + IMP + Diphosphate in the cytosol. Nucleoside triphosphate pyrophosphorylase (itp) (EC 3.6.1.19), encoded by Cgl2500.
- H2O + IMP → Inosine + Phosphate in the cytosol. 5'-nucleotidase (IMP) (EC 3.1.3.5), encoded by Cgl0328.
- H2O + Inosine → Hypoxanthine + D-Ribose in the cytosol. Inosine hydrolase (EC 3.2.2.8), encoded by Cgl2835.
- Hypoxanthine + 5-Phospho-alpha-D-ribose 1-diphosphate → IMP + Diphosphate in the cytosol. hypoxanthine phosphoribosyltransferase (Hypoxanthine) (EC 2.4.2.8), encoded by Cgl2698 or Cgl1468.
- ATP + CMP → ADP + CDP in the cytosol. cytidylate kinase (CMP) (EC 2.7.4.14), encoded by Cgl1427.
- ADP + CDP → ATP + CMP in the cytosol. cytidylate kinase (CMP) (reversible) (EC 2.7.4.14), encoded by Cgl1427.
- ATP + CDP → ADP + CTP in the cytosol. nucleoside-diphosphate kinase (ATP:CDP) (EC 2.7.4.6), encoded by Cgl2370.
- ADP + CTP → ATP + CDP in the cytosol. nucleoside-diphosphate kinase (ATP:CDP) (reversible) (EC 2.7.4.6), encoded by Cgl2370.
- CDP + Reduced thioredoxin → dCDP + H2O + Oxidized thioredoxin in the cytosol. ribonucleoside-diphosphate reductase (CDP) (EC 1.17.4.1), encoded by Cgl2525 and Cgl2530.
- ADP + dCDP → ATP + dCMP in the cytosol. cytidylate kinase (dCMP) (reversible) (EC 2.7.4.14), encoded by Cgl1427.
- ATP + dCMP → ADP + dCDP in the cytosol. cytidylate kinase (dCMP) (EC 2.7.4.14), encoded by Cgl1427.
- ATP + dCDP → ADP + dCTP in the cytosol. nucleoside-diphosphate kinase (ATP:dCDP) (EC 2.7.4.6), encoded by Cgl2370.
- dCTP + H2O + H+ → dUTP + Ammonium in the cytosol. dCTP deaminase (EC 3.5.4.13), encoded by Cgl2848 or Cgl0228.
- dUTP + H2O → dUMP + H+ + Diphosphate in the cytosol. dUTP diphosphatase (EC 3.6.1.23), encoded by Cgl1905.
- dUMP + H2O → Deoxyuridine + Phosphate in the cytosol. 5'-nucleotidase (dUMP) (EC 3.1.3.5), encoded by Cgl0328.
- ATP + Deoxyuridine → ADP + dUMP + H+ in the cytosol. deoxyuridine kinase (ATP:Deoxyuridine) (EC 2.7.1.145, 2.7.1.21), no gene assigned.
- dUMP + 5,10-Methylenetetrahydrofolate → 7,8-Dihydrofolate + dTMP in the cytosol. thymidylate synthase (EC 2.1.1.45), encoded by Cgl0844.
- ATP + dTMP → ADP + dTDP in the cytosol. dTMP kinase (EC 2.7.4.9), encoded by Cgl0753.
- ADP + dTDP → ATP + dTMP in the cytosol. dTMP kinase (reversible) (EC 2.7.4.9), encoded by Cgl0753.
- dTMP + H2O → Phosphate + Thymidine in the cytosol. 5'-nucleotidase (dTMP) (EC 3.1.3.5), encoded by Cgl0328.
- ATP + dTDP → ADP + dTTP in the cytosol. nucleoside-diphosphate kinase (ATP:dTDP) (EC 2.7.4.6), encoded by Cgl2370.
- ADP + dTTP → ATP + dTDP in the cytosol. nucleoside-diphosphate kinase (ATP:dTDP) (reversible) (EC 2.7.4.6), encoded by Cgl2370.
- dTTP + H2O → dTMP + H+ + Diphosphate in the cytosol. Nucleoside triphosphate pyrophosphorylase (dttp) (EC 3.6.1.19), encoded by Cgl2500.
- ATP + dUMP → ADP + dUDP in the cytosol. uridylate kinase (dUMP) (EC 2.7.4.9), encoded by Cgl0753.
- ATP + dUDP → ADP + dUTP in the cytosol. nucleoside-diphosphate kinase (ATP:dUDP) (EC 2.7.4.6), encoded by Cgl2370.
- ADP + dUTP → ATP + dUDP in the cytosol. nucleoside-diphosphate kinase (ATP:dUDP) (reversible) (EC 2.7.4.6), encoded by Cgl2370.
- ADP + dUDP → ATP + dUMP in the cytosol. uridylate kinase (dUMP) (reversible) (EC 2.7.4.9), encoded by Cgl0753.
- ADP + dCTP → ATP + dCDP in the cytosol. nucleoside-diphosphate kinase (ATP:dCDP) (reversible) (EC 2.7.4.6), encoded by Cgl2370.
- dCTP + H2O → dCMP + H+ + Diphosphate in the cytosol. Nucleoside triphosphate pyrophosphorylase (dctp) (EC 3.6.1.19), encoded by Cgl2500.
- dCMP + H2O → Deoxycytidine + Phosphate in the cytosol. 5'-nucleotidase (dCMP) (EC 3.1.3.5), encoded by Cgl0328.
- CDP + glutaredoxin (reduced) → dCDP + glutaredoxin (oxidized) + H2O in the cytosol. ribonucleoside-diphosphate reductase (CDP) (glutaredoxin), encoded by Cgl2530.
- CTP + H2O → CDP + H+ + Phosphate in the cytosol. nucleoside-triphosphatase (CTP) (EC 3.6.1.15), no gene assigned.
- CTP + H2O → CMP + H+ + Diphosphate in the cytosol. Nucleoside triphosphate pyrophosphorylase (ctp) (EC 3.6.1.19), encoded by Cgl2500.
- CTP + flavodoxin (reduced) - obsolete → dCTP + flavodoxin (oxidized) - obsolete + H2O in the cytosol. ribonucleoside-triphosphate reductase (CTP) (flavodoxin), encoded by Cgl0205.
- ADP + GDP → ATP + GMP in the cytosol. guanylate kinase (GMP:ATP) (reversible) (EC 2.7.4.8), encoded by Cgl1606.
- P1,P4-Bis(5'-guanosyl) tetraphosphate + H2O → 2 GDP + 2 H+ in the cytosol. Gp4G hydrolase, encoded by Cgl1002 and Cgl1003.
- GTP + H2O + H+ → Ammonium + XTP in the cytosol. GTP amine hydrolysis (spontaneous), no gene assigned.
- H2O + XTP → H+ + Phosphate + XDP in the cytosol. nucleoside-triphosphatase (XTP) (EC 3.6.1.15), no gene assigned.
- H2O + XTP → H+ + Diphosphate + Xanthosine 5'-phosphate in the cytosol. Nucleoside triphosphate pyrophosphorylase (xtp) (EC 3.6.1.19), encoded by Cgl2500.
- H2O + Xanthosine 5'-phosphate → Phosphate + Xanthosine in the cytosol. 5'-nucleotidase (XMP) (EC 3.1.3.5), encoded by Cgl0328.
- H2O + Xanthosine → D-Ribose + Xanthine in the cytosol. Xanthosine hydrolase (EC 3.2.2.8), encoded by Cgl1391 or Cgl1178 or Cgl2793.
- Guanine + 5-Phospho-alpha-D-ribose 1-diphosphate → GMP + Diphosphate in the cytosol. guanine phosphoribosyltransferase (EC 2.4.2.8), encoded by Cgl2697.
- ATP + GDP → ADP + GTP in the cytosol. nucleoside-diphosphate kinase (ATP:GDP) (EC 2.7.4.6), encoded by Cgl2370.
- ADP + GTP → ATP + GDP in the cytosol. nucleoside-diphosphate kinase (ATP:GDP) (reversible) (EC 2.7.4.6), encoded by Cgl2370.
- ATP + UDP → ADP + UTP in the cytosol. nucleoside-diphosphate kinase (ATP:UDP) (EC 2.7.4.6), encoded by Cgl2370.
- ADP + UTP → ATP + UDP in the cytosol. nucleoside-diphosphate kinase (ATP:UDP) (reversible) (EC 2.7.4.6), encoded by Cgl2370.
- H2O + UTP → H+ + Diphosphate + UMP in the cytosol. Nucleoside triphosphate pyrophosphorylase (utp) (EC 3.6.1.19), encoded by Cgl2500.
- H2O + UMP → Phosphate + Uridine in the cytosol. 5'-nucleotidase (UMP) (EC 3.1.3.5), encoded by Cgl0328.
- ATP + UMP → ADP + UDP in the cytosol. UMP kinase (EC 2.7.4.22), encoded by Cgl2024.
- flavodoxin (reduced) - obsolete + UTP → dUTP + flavodoxin (oxidized) - obsolete + H2O in the cytosol. ribonucleoside-triphosphate reductase (UTP) (flavodoxin), encoded by Cgl0205.
- CMP + H2O → Cytidine + Phosphate in the cytosol. 5'-nucleotidase (CMP) (EC 3.1.3.5), encoded by Cgl0328.
- AMP + H2O → Adenosine + Phosphate in the cytosol. 5'-nucleotidase (AMP) (EC 3.1.3.5), encoded by Cgl0328.
- dITP + H2O → DIDP + H+ + Phosphate in the cytosol. nucleoside-triphosphatase (dITP) (EC 3.6.1.15), no gene assigned.
- GTP + H2O → GDP + H+ + Phosphate in the cytosol. nucleoside-triphosphatase (GTP) (EC 3.6.1.15), no gene assigned.
- dITP + H2O → dIMP + H+ + Diphosphate in the cytosol. Nucleoside triphosphate pyrophosphorylase (ditp) (EC 3.6.1.19), encoded by Cgl2500.
- dIMP + H2O → Deoxyinosine + Phosphate in the cytosol. 5'-nucleotidase (dIMP) (EC 3.1.3.5), encoded by Cgl0328.
- GTP + H2O → GMP + H+ + Diphosphate in the cytosol. Nucleoside triphosphate pyrophosphorylase (gtp) (EC 3.6.1.19), encoded by Cgl2500.
- ATP + H2O → AMP + H+ + Diphosphate in the cytosol. Nucleoside triphosphate pyrophosphorylase (atp) (EC 3.6.1.19), encoded by Cgl2500.
- GTP + H2O → Guanosine + Inorganic triphosphate in the cytosol. Nucleoside triphosphate tripolyhydrolase (EC 3.1.5.1), encoded by Cgl2273.
- ADP + Reduced thioredoxin → dADP + H2O + Oxidized thioredoxin in the cytosol. ribonucleoside-diphosphate reductase (ADP) (EC 1.17.4.1), encoded by Cgl2525 and Cgl2530.
- ATP + dADP → ADP + dATP in the cytosol. nucleoside-diphosphate kinase (ATP:dADP) (EC 2.7.4.6), encoded by Cgl2370.
- ADP + dATP → ATP + dADP in the cytosol. nucleoside-diphosphate kinase (ATP:dADP) (reversible) (EC 2.7.4.6), encoded by Cgl2370.
- dATP + H2O → dAMP + H+ + Diphosphate in the cytosol. Nucleoside triphosphate pyrophosphorylase (datp) (EC 3.6.1.19), encoded by Cgl2500.
- dAMP + H2O → Deoxyadenosine + Phosphate in the cytosol. 5'-nucleotidase (dAMP) (EC 3.1.3.5), encoded by Cgl0328.
- ADP + glutaredoxin (reduced) → dADP + glutaredoxin (oxidized) + H2O in the cytosol. ribonucleoside-diphosphate reductase (ADP) (glutaredoxin), encoded by Cgl2530.
- GDP + Reduced thioredoxin → dGDP + H2O + Oxidized thioredoxin in the cytosol. ribonucleoside-diphosphate reductase (GDP) (EC 1.17.4.1), encoded by Cgl2525 and Cgl2530.
- ADP + dGDP → ATP + dGMP in the cytosol. deoxyguanylate kinase (dGMP:ATP) (reversible) (EC 2.7.4.8), encoded by Cgl1606.
- ATP + dGMP → ADP + dGDP in the cytosol. deoxyguanylate kinase (dGMP:ATP) (EC 2.7.4.8), encoded by Cgl1606.
- ATP + dGDP → ADP + dGTP in the cytosol. nucleoside-diphosphate kinase (ATP:dGDP) (EC 2.7.4.6), encoded by Cgl2370.
- ADP + dGTP → ATP + dGDP in the cytosol. nucleoside-diphosphate kinase (ATP:dGDP) (reversible) (EC 2.7.4.6), encoded by Cgl2370.
- dGTP + H2O → dGMP + H+ + Diphosphate in the cytosol. Nucleoside triphosphate pyrophosphorylase (dgtp) (EC 3.6.1.19), encoded by Cgl2500.
- dGMP + H2O → Deoxyguanosine + Phosphate in the cytosol. 5'-nucleotidase (dGMP) (EC 3.1.3.5), encoded by Cgl0328.
- dGTP + H2O → Deoxyguanosine + Inorganic triphosphate in the cytosol. Nucleoside triphosphate tripolyhydrolase (EC 3.1.5.1), encoded by Cgl2273.
- GDP + glutaredoxin (reduced) → dGDP + glutaredoxin (oxidized) + H2O in the cytosol. ribonucleoside-diphosphate reductase (GDP) (glutaredoxin), encoded by Cgl2530.
- Reduced thioredoxin + UDP → dUDP + H2O + Oxidized thioredoxin in the cytosol. ribonucleoside-diphosphate reductase (UDP) (EC 1.17.4.1), encoded by Cgl2525 and Cgl2530.
- glutaredoxin (reduced) + UDP → dUDP + glutaredoxin (oxidized) + H2O in the cytosol. ribonucleoside-diphosphate reductase (UDP) (glutaredoxin), encoded by Cgl2530.
- flavodoxin (reduced) - obsolete + GTP → dGTP + flavodoxin (oxidized) - obsolete + H2O in the cytosol. ribonucleoside-triphosphate reductase (GTP) (flavodoxin), encoded by Cgl0205.
- ADP + UDP → ATP + UMP in the cytosol. UMP kinase (reversible) (EC 2.7.4.22), encoded by Cgl2024.
- 5-Phospho-alpha-D-ribose 1-diphosphate + Uracil → Diphosphate + UMP in the cytosol. uracil phosphoribosyltransferase (EC 2.4.2.9), encoded by Cgl0684 or Cgl1613.
- ATP + H+ + Nicotinate D-ribonucleotide → Deamino-NAD+ + Diphosphate in the cytosol. nicotinate-nucleotide adenylyltransferase (EC 2.7.7.18), encoded by Cgl2352.
- Deamino-NAD+ + Diphosphate → ATP + H+ + Nicotinate D-ribonucleotide in the cytosol. nicotinate-nucleotide adenylyltransferase (reversible) (EC 2.7.7.18), encoded by Cgl2352.